One subsystem of AGORA2 Staphylococcus aureus subsp aureus CGS01, a genome-scale metabolic model of Staphylococcus aureus subsp aureus CGS01, version 2.01: 5 reactions and 6 genes.

1. 8-amino-7-oxononanoate synthase, EC 2.3.1.47
   L-alanine + H+ + Pimeloyl-CoA ⇌ 8-Amino-7-oxononanoate + CO2 + CoA  (cytosol)
   MetaNetX MNXR733

2. adenosylmethionine-8-amino-7-oxononanoate transaminase, EC 2.6.1.62
   8-Amino-7-oxononanoate + S-Adenosyl-L-methionine ⇌ S-Adenosyl-4-methylthio-2-oxobutanoate + 7,8-Diaminononanoate  (cytosol)
   Genes: 543539.3.1295.peg
   MetaNetX MNXR700

3. dethiobiotin synthase, EC 6.3.3.3
   ATP + CO2 + 7,8-Diaminononanoate → ADP + Dethiobiotin + 3 H+ + phosphate  (cytosol)
   Genes: 543539.3.1294.peg
   MetaNetX MNXR1455

4. Biotin synthase, EC 2.8.1.6
   S-Adenosyl-L-methionine + Dethiobiotin + Sulfur → Biotin + 5-Deoxyadenosine + H+ + L-methionine  (cytosol)
   Genes: 543539.3.1296.peg
   MetaNetX MNXR81823

5. biotin-carboxyl-carrier-protein:carbon-dioxide ligase (ADP-forming)
   Holocarboxylase (biotin covalent bound to Lys residue of apoC) + ATP + Bicarbonate → ADP + Carboxybiotin-carboxyl-carrier protein + H+ + phosphate  (cytosol)
   Genes: unknown gene and CGSSA01_RS16630 and CGSSA01_RS20995 and CGSSA01_RS16635

Genes: 543539.3.1295.peg, CGSSA01_RS16630, CGSSA01_RS20995, CGSSA01_RS16635, 543539.3.1296.peg, 543539.3.1294.peg

Subsystem: Biotin metabolism